# Pentose phosphate pathway - Pseudomonas paraeruginosa
KEGG pathway ppaa00030
Organism: Pseudomonas paraeruginosa (Prokaryotes > Bacteria > other Gammaproteobacteria > Pseudomonas)
Derived from the reference map by orthology, which does not show that the pathway is active here.
Only part of this genome's gene assignments is listed here.
Class: Metabolism > Carbohydrate metabolism

The pentose phosphate pathway is a process of glucose turnover that produces NADPH as reducing equivalents and pentoses as essential parts of nucleotides. There are two different phases in the pathway. One is irreversible oxidative phase in which glucose-6P is converted to ribulose-5P by oxidative decarboxylation, and NADPH is generated. The other is reversible non-oxidative phase in which phosphorylated sugars are interconverted to generate xylulose-5P, ribulose-5P, and ribose-5P. Phosphoribosyl pyrophosphate (PRPP) formed from ribose-5P is an activated compound used in the biosynthesis of histidine and purine/pyrimidine nucleotides. This pathway map also shows the Entner-Doudoroff pathway where 6-P-gluconate is dehydrated and then cleaved into pyruvate and glyceraldehyde-3P.

Pentose phosphate pathway, non-oxidative phase, fructose-6P => ribose-5P (module M00007, complete in this genome)
1. D-Fructose 6-phosphate + D-Glyceraldehyde 3-phosphate <=> D-Erythrose 4-phosphate + D-Xylulose 5-phosphate (R01067, EC 2.2.1.1). Catalysed by transketolase: tkt (B7D75_02760).
2. D-Erythrose 4-phosphate + D-Fructose 6-phosphate <=> Sedoheptulose 7-phosphate + D-Glyceraldehyde 3-phosphate. Sedoheptulose 7-phosphate + D-Glyceraldehyde 3-phosphate <=> D-Erythrose 4-phosphate + D-Fructose 6-phosphate (R08575, EC 2.2.1.2). Catalysed by transaldolase: tal (B7D75_11165).
3. Sedoheptulose 7-phosphate + D-Glyceraldehyde 3-phosphate <=> D-Ribose 5-phosphate + D-Xylulose 5-phosphate (R01641, EC 2.2.1.1). Catalysed by transketolase: tkt.
4. D-Xylulose 5-phosphate <=> D-Ribulose 5-phosphate. Reaction R01529.
5. D-Ribulose 5-phosphate <=> D-Ribose 5-phosphate. Reaction R01056.

Entner-Doudoroff pathway, glucose-6P => glyceraldehyde-3P + pyruvate (module M00008, complete in this genome)
1. beta-D-Glucose 6-phosphate => D-Glucono-1,5-lactone 6-phosphate. beta-D-Glucose 6-phosphate + NADP+ <=> D-Glucono-1,5-lactone 6-phosphate + NADPH + H+ (R02736, EC 1.1.1.363, 1.1.1.49). Catalysed by glucose-6-phosphate 1-dehydrogenase: B7D75_28225.
2. D-Glucono-1,5-lactone 6-phosphate => 6-Phospho-D-gluconate. D-Glucono-1,5-lactone 6-phosphate + H2O <=> 6-Phospho-D-gluconate (R02035, EC 3.1.1.31). Catalysed by 6-phosphogluconolactonase: pgl (B7D75_09095).
3. 6-Phospho-D-gluconate => 2-Dehydro-3-deoxy-6-phospho-D-gluconate. 6-Phospho-D-gluconate <=> 2-Dehydro-3-deoxy-6-phospho-D-gluconate + H2O (R02036, EC 4.2.1.12). Catalysed by phosphogluconate dehydratase: edd (B7D75_09025).
4. 2-Dehydro-3-deoxy-6-phospho-D-gluconate <=> D-Glyceraldehyde 3-phosphate + Pyruvate. Reaction R05605.

Pentose phosphate pathway (Pentose phosphate cycle) (module M00004, partly present)
1. beta-D-Glucose 6-phosphate => D-Glucono-1,5-lactone 6-phosphate. Reaction R02736 (B7D75_28225), as in step 1 of module M00008. Alternatively: beta-D-Glucose 6-phosphate + NAD+ <=> D-Glucono-1,5-lactone 6-phosphate + NADH + H+ (R10907, EC 1.1.1.363). Catalysed by glucose-6-phosphate 1-dehydrogenase: B7D75_28225.
2. D-Glucono-1,5-lactone 6-phosphate => 6-Phospho-D-gluconate. Reaction R02035 (pgl), as in step 2 of module M00008.
3. 6-Phospho-D-gluconate => D-Ribulose 5-phosphate. Reaction R01528 or R10221.
4. D-Ribulose 5-phosphate <=> D-Xylulose 5-phosphate. Reaction R01529.
5. From the product of step 3: D-Ribulose 5-phosphate <=> D-Ribose 5-phosphate. Reaction R01056.
6. D-Ribose 5-phosphate + D-Xylulose 5-phosphate <=> Sedoheptulose 7-phosphate + D-Glyceraldehyde 3-phosphate. Reaction R01641 (tkt), as in step 3 of module M00007.
7. Sedoheptulose 7-phosphate + D-Glyceraldehyde 3-phosphate <=> D-Erythrose 4-phosphate + D-Fructose 6-phosphate. Reaction R08575 (tal), as in step 2 of module M00007.
8. D-Erythrose 4-phosphate + D-Xylulose 5-phosphate <=> D-Fructose 6-phosphate + D-Glyceraldehyde 3-phosphate. Reaction R01067 (tkt), as in step 1 of module M00007.
9. D-Fructose 6-phosphate <=> alpha-D-Glucose 6-phosphate. alpha-D-Glucose 6-phosphate <=> D-Fructose 6-phosphate (R13199, EC 5.3.1.9). Catalysed by glucose-6-phosphate isomerase: B7D75_24535.
10. alpha-D-Glucose 6-phosphate <=> beta-D-Glucose 6-phosphate (R02739, EC 5.3.1.9). Catalysed by glucose-6-phosphate isomerase: B7D75_24535.

Further reactions
* D-Fructose 1,6-bisphosphate <=> D-Glyceraldehyde 3-phosphate. D-Fructose 1,6-bisphosphate <=> Glycerone phosphate + D-Glyceraldehyde 3-phosphate (R01068, EC 4.1.2.13). Catalysed by fructose-bisphosphate aldolase, class II: fba (B7D75_02795).
* 6-Phospho-D-gluconate => 6-Phospho-2-dehydro-D-gluconate. 6-Phospho-D-gluconate + NAD+ <=> 6-Phospho-2-dehydro-D-gluconate + NADH + H+ (R02032, EC 1.1.1.43). Catalysed by phosphogluconate 2-dehydrogenase: B7D75_13645.
* 6-Phospho-D-gluconate => 6-Phospho-2-dehydro-D-gluconate. 6-Phospho-D-gluconate + NADP+ <=> 6-Phospho-2-dehydro-D-gluconate + NADPH + H+ (R02034, EC 1.1.1.43). Catalysed by phosphogluconate 2-dehydrogenase: B7D75_13645.
* D-Glyceraldehyde 3-phosphate => 3-Phospho-D-glycerate. D-Glyceraldehyde 3-phosphate + NADP+ + H2O <=> 3-Phospho-D-glycerate + NADPH + H+ (R01058, EC 1.2.1.9). Catalysed by glyceraldehyde-3-phosphate dehydrogenase (NADP+): B7D75_13440.
* D-Fructose 1,6-bisphosphate => D-Fructose 6-phosphate. D-Fructose 1,6-bisphosphate + H2O <=> D-Fructose 6-phosphate + Orthophosphate (R00762, EC 3.1.3.11). Catalysed by fructose-1,6-bisphosphatase I: B7D75_26485.
* alpha-D-Glucose 6-phosphate <=> beta-D-Fructose 6-phosphate (R02740, EC 5.3.1.9). Catalysed by glucose-6-phosphate isomerase: B7D75_24535.
* D-Gluconic acid => 6-Phospho-D-gluconate. ATP + D-Gluconic acid <=> ADP + 6-Phospho-D-gluconate (R01737, EC 2.7.1.12). Catalysed by gluconokinase: B7D75_13455.
* D-Gluconic acid <=> 2-Keto-D-gluconic acid. D-Gluconic acid + NADP+ <=> 2-Keto-D-gluconic acid + NADPH + H+ (R01739, EC 1.1.1.215). Catalysed by glyoxylate/hydroxypyruvate/2-ketogluconate reductase: B7D75_05260.
* 2-Keto-D-gluconic acid => 6-Phospho-2-dehydro-D-gluconate. ATP + 2-Keto-D-gluconic acid <=> ADP + 6-Phospho-2-dehydro-D-gluconate (R02658, EC 2.7.1.13). Catalysed by dehydrogluconokinase: B7D75_13655.
* D-Ribose <=> D-Ribose 5-phosphate. ATP + D-Ribose <=> ADP + D-Ribose 5-phosphate (R01051, EC 2.7.1.15). Catalysed by ribokinase: rbsK (B7D75_15215).
* 2-Amino-2-deoxy-D-gluconate => 2-Dehydro-3-deoxy-D-gluconate. 2-Amino-2-deoxy-D-gluconate <=> 2-Dehydro-3-deoxy-D-gluconate + Ammonia (R01544, EC 4.3.1.9). Catalysed by glucosaminate ammonia-lyase: trxB (B7D75_21050).
* Deoxyribose <=> 2-Deoxy-D-ribose 5-phosphate. 2-Deoxy-D-ribose 5-phosphate + ADP <=> Deoxyribose + ATP (R02750, EC 2.7.1.15). Catalysed by ribokinase: rbsK.
* D-Ribose 1,5-bisphosphate => 5-Phospho-alpha-D-ribose 1-diphosphate. D-Ribose 1,5-bisphosphate + ATP <=> 5-Phospho-alpha-D-ribose 1-diphosphate + ADP (R06836, EC 2.7.4.23). Catalysed by ribose 1,5-bisphosphokinase: B7D75_08130.

Modules complete in this genome
* Pentose phosphate pathway, non-oxidative phase, fructose-6P => ribose-5P (M00007)
* Entner-Doudoroff pathway, glucose-6P => glyceraldehyde-3P + pyruvate (M00008)
